iCHOv1 (SBRG/bigg_models_data): EXCHANGE/DEMAND REACTION
Organism: an organism or community that the file does not name
602 reactions.

Boundary reactions, extracellular space, leaves the system: coproporphyrinogen I(4-); 20-Hydroxyeicosatetraenoic acid;20-HETE; 12-Hydroperoxyeicosa-5,8,10,14-tetraenoate, 12(S)-HPETE; Dodecanoate (n-C12:0); 10-Formyltetrahydrofolate; 10-formyltetrahydrofolate-[Glu](5); 10-formyltetrahydrofolate-[Glu](6); 10-formyltetrahydrofolate-[Glu](7); fatty acid 11-cis-retinol; 13-cis-retinoyl glucuronide; 1 acyl phosphoglycerol; 1-methylnicotinamide; 2',3'-cyclic UMP(1-); 24R,25-Dihyoxyvitamin D2; (24R)-24,25-dihydroxycalciol; 4-nitrobenzene-1,2-diol; 25-Hydroxyvitamin D2; Calcidiol; 25-Hydroxyvitamin D3; 2-Hydroxybutyrate; 2-methylcitrate(3-); 3,4-Dihydroxyphenylethyleneglycol; L-dopa; 3-(4-hydroxyphenyl)pyruvate; 3',5'-cyclic GMP(1-); D-3-Amino-isobutanoate; (S)-3-aminoisobutyric acid; 3-Methylimidazoleacetic acid; 3-methyl-2-oxobutanoate; 3-methyl-2-oxopentanoate; 3'-UMP(2-); 4-Aminobutanoate, GABA; 4-Aminobutanal; 4 hydroxy debrisoquine; 4-hydroxyphenylacetate; trans-4-hydroxy-L-proline; 4-methyl-2-oxopentanoate; 4-methylpentanal; 4 hydroxy tolbutamide; 4-nitrophenol; 4-Nitrophenyl sulfate; 4-pyridoxic acid; 17beta-hydroxy-5alpha-androstan-3-one; 5alpha-Dihydrotestosterone glucuronide; 5alpha-Dihydrotestosterone sulfate; pentaglutamyl folate (DHF); 5-formyltetrahydrofolate(2-); 5 hydroxy omeprazole; 5-hydroxy-L-tryptophan; 5-Methylthioadenosine; 5-Methyltetrahydrofolate; 5-oxoprolinate; pentaglutamyl folate (THF); hexaglutamyl folate (DHF); 6 beta hydroxy testosterone; hexaglutamyl folate (THF); heptaglutamyl folate (DHF); heptaglutamyl folate (THF); fatty acid 9-cis-retinol; L-arabinitol; acetate; acetoacetate; acetaldehyde; Acetone; Type IIIA glycolipid; Type IIIAb; N-acetyl-D-glucosamine; acetylcholine; N-acetyl-D-mannosamine; sialyl (1,3) sialyl (2,6) galactosylgloboside; sialyl (2,3) sialyl (2,6) galactosylgloboside; 3',8'-LD1; disialyl galactosylgloboside; VI3NeuAc-nLc6Cer; adenine; adenosine; ADP(3-); adenosylcobalamin; ADP-D-ribose 2'-phosphate(4-); ADPribose; adrenic acid; 7Z,10Z,13Z,16Z-docosatetraenoic acid; Adrenaline; aflatoxin B1; 3alpha-hydroxy-5beta-androstan-17-one 3-glucosiduronic acid; S-Adenosyl-L-homocysteine; 7,8-dihydroneopterin 3'-triphosphate(4-); 5-Amino-1-(5-Phospho-D-ribosyl)imidazole-4-carboxamide; 1-alkyl 2-lysoglycerol 3-phosphocholine; 2-Oxoglutarate; beta-alanine; D-alanine; L-alanine; D-Alanyl-D-alanine; aldosterone; AMP(2-); androsterone; androsterone 3-glucosiduronic acid; anthranilate; antipyrine; alpha-pinene oxide; (+)-alpha-pinene; (20S)-20-hydroxypregn-4-en-3-one; Aquacob(III)alamin; L-arabinose; arachidate; arachidyl coenzyme A; arachidonate; L-ascorbate; D-aspartate(1-); ATP(4-); (+)-alpha-tocopherol; alpha-tocotrienol; beta-glucans; (R)-3-hydroxybutyrate; bis(beta-glucosyluronate)bilirubin; Bilirubin monoglucuronide; bilirubin(2-); Biocytin; Biotin; butyrate; beta-tocopherol; benzoate; Xanthurenic acid; chenodeoxycholate; (5Z,9E,14Z)-(8xi,11R,12S)-11,12-epoxy-8-hydroxyicosa-5,9,14-trienoate; calcium(2+); 3',5'-cyclic AMP(1-); carnosine; beta-carotene; (-)-trans-carveol; N-Carbamoyl-L-aspartate; Calcitroic acid (D3); 1alpha-hydroxy-23-carboxy-24,25,26,27-tetranorvitamin D3; CDP; alloxan; 3'-carboxy-alpha-chromanol; gama-carboxyethyl-hydroxychroman; spermine monoaldehyde; spermine dialdehyde; spermidine monoaldehyde 1; spermidine monoaldehyde 2; spermidine dialdehyde; hypothiocyanite; 3-oxodocosanoyl-CoA(4-); maltononaose; maltodecaose; beta-casomorphin; neocasomorphin; apelin-13; hypochlorous acid; beta-casomorphin (1-6); neocasomorphin (1-5).

Boundary reactions, extracellular space, leaves the system: apelin (1-12); nitryl chloride; Kinetensin; Ile-Ala-Arg-Arg-His-Pro-Tyr-Phe-Leu; kinetensin 1-7; kinetensin 1-8; neuromedin N; neuromedin N (1-4); alpha-CEHC-glucuronide; gama-CEHC-glucuronide; N-acetyl-seryl-aspartyl-lysyl-proline; N-acetyl-seryl-aspartate; lysyl-proline; L-cysteinylglycine; Cholate; cholesterol; chitin; Citrate; L-citrulline; Chloride; clupanodonic acid; all-cis-7,10,13,16,19-docosapentaenoic acid; CMP; carbon monoxide; CO2; Coenzyme A; Coumarin; 2H-1-Benzopyran-2-one; creatine; N-acylsphingosine; ceramide 1-phosphate(2-); L-Carnitine; cortisol; corticosterone; cervonic acid, C22:6 n-3; cytosine; chondroitin sulfate A (GalNAc4S-GlcA) proteoglycan; chondroitin sulfate B / dermatan sulfate (IdoA2S-GalNAc4S) proteoglycan; chondroitin sulfate C (GalNAc6S-GlcA) proteoglycan; chondroitin sulfate D (GlcNAc6S-GlcA2S) proteoglycan; chondroitin sulfate E (GalNAc4,6diS-GlcA) proteoglycan; CTP; hydrogen cyanide; Cysteaminium; 2-sulfanylethanaminium; Cytidine; 2-deoxyadenosine; diglyceride; Decanoate (n-C10:0); deoxycholate; docosa-4,7,10,13,16-pentaenoic acid; 2'-deoxycytidine; Debrisoquine c; glycochenodeoxycholate; dGMP; Deoxyguanosine; dGTP; glycerone, dihydroxyacetone; Dihydroxyacetone phosphate; dehydroascorbic acid; 3beta-hydroxyandrost-5-en-17-one 3-sulfate(1-); 7,8-Dihydrofolate; Digalactosylceramidesulfate; Deoxyinosine; all-cis-icosa-8,11,14-trienoate; demethylated antipyrine; 2,6 dimethylheptanoyl carnitine; dopaminium(1+); dopamine 3-O-sulfate; Dephospho-CoA; 2-deoxy-D-ribose; dTDP; dTMP; dTTP; Deoxyuridine; aflatoxin B1 exo-8,9-epoxide; Ebastine c; hydroxylated ebastine; eicosatetranoic acid; elaidate; Estradiol c; 17beta-estradiol 3-glucosiduronic acid; 16-Glucuronide-estriol; estrone 3-glucosiduronic acid; estrone 3-sulfate(1-); ethanol; Flavin adenine dinucleotide oxidized; formaldehyde; Fe3+; FMN; Formate; D-Fructose; L-fucose; III3Fuc-nLc6Cer; Lea glycolipid; (Gal)2 (GalNAc)1 (Glc)1 (GlcNAc)1 (LFuc)2 (Cer)1; IV3-a-NeuAc,III3-a-Fuc-nLc4Cer; IV3-a-Neu5Ac,III4-a-Fuc-Lc4Cer; Ley glycolipid; V3Fuc,III3Fuc-nLc6Cer; (Gal)4 (Glc)1 (GlcNAc)3 (LFuc)3 (Cer)1; (Gal)3 (Glc)1 (GlcNAc)2 (LFuc)3 (Cer)1; Leb glycolipid; Lacto-N-fucopentaosyl III ceramide; (Gal)3 (Glc)1 (GlcNAc)1 (LFuc)2 (Cer)1; fucosyl galactosylgloboside; D-Glucose 1-phosphate; D-Galactose; Gal-GlcNAc-Gal globoside; (Gal)3 (Glc)1 (GlcNAc)1 (LFuc)1 (Cer)1; (Gal)4 (Glc)1 (GlcNAc)2 (LFuc)1 (Cer)1; (Gal)6 (Glc)1 (GlcNAc)3 (LFuc)2 (Cer)1; Gal-Gal-Gal-Gal-Gal-Glc-Cer; D-galactosyl-N-acylsphingosine; D-Glucosamine; globoside; glycocholic acid; GD1beta; GD1c; GDP; D-glucuronate; beta glucan-glycocholate complex; beta glucan-taurocholic acid complex; beta glucan-taurodeoxycholic acid complex; L-glutamate(1-); 5-L-Glutamyl-L-alanine; Glycine; glycine betaine; Glycerol; (S)-Glycerate; Glycyl-glycine; glycogen, structure 2 (glycogenin-1,6-{7[1,4-Glc], 4[1,4-Glc]}); glycogen, structure 4 (glycogenin-1,6-{2[1,4-Glc], [1,4-Glc]}); glycogen, structure 5 (glycogenin-2[1,4-Glc]); Glycylleucine; Glycylphenylalanine; Glycylproline; Glycylsarcosine; GMP(3-); GP1c; GP1c alpha; GQ1b; GQ1balpha; Guanosine; GT1a; Oxidized glutathione; Reduced glutathione; GTP; guanine; gums; guar gum-deoxyxholic acid complex; guar gum-glycocholate complex; guar gum-taurocholic acid complex; Hydrogen peroxide.

Boundary reactions, extracellular space, leaves the system: hyaluronan; hyaluronan biosynthesis, precursor 1; ApoA1; Isomaltose; hydrosulfide; Chitobiose; L-3-Cyanoalanine; 4-nitrophenyl phosphate(2-); Dihydroneopterin; 3-Keto-beta-D-galactose; Lactose-6P; Galactosylglycerol; 3-Ketolactose; gamma-Glutamyl-beta-cyanoalanine; uroporphyrinogen I(8-); gamma-Glutamyl-3-aminopropiononitrile; Lepidimoide; GM4-pool; GM2-pool; GM1-pool; Zinc; thromboxane-b2; reverse-triiodthyronine; lithocholate; taurolithocholate; glycolithocholate; ursodeoxycholate; tauroursodeoxycholate; glycoursodeoxycholate; sulfoglycolithocholate(2-); 2-[(4R)-4-[(1S,2S,5R,7R,10R,11S,14R,15R)-2,15-dimethyl-5-(sulfonatooxy)tetracyclo[8.7.0.0^{2,7}.0^{11,15}]heptadecan-14-yl]pentanamido]ethane-1-sulfonate; glutathionyl-leuc4; S-glutathionyl-2-4-dinitrobenzene; S-glutathionyl-ethacrynic-acid; prostaglandin A1(1-); Prostaglandin A2; prostaglandin-b1; prostaglandin-b2; prostaglandin C1(1-); prostaglandin-c2; prostaglandin-d1; prostaglandin-d3; Prostaglandin E3; prostaglandin-f1alpha; prostaglandin-f2beta; prostaglandin-g2; sulfochenodeoxycholate; Umbelliferone; 7-Hydroxy-2H-1-Benzopyran-2-one; Hexadecanoate (n-C16:0); Hexadecenoate (n-C16:1); 4,17 dihydroxy estradiol; Cerotate;hexacosanoate (n-C26:0); histamium; L-homoserine; margarate; heparan sulfate proteoglycan; 6 alpha hydroxy taxol/ 6 alpha hydroxy paclitaxel; Hypotaurine; 2-Aminoethanesulfinic acid; iodide; L-iduronate; IDP(3-); IMP; myo-inositol; Inosine; potassium; keratan sulfate I, degradation product 1; keratan sulfate I; keratan sulfate II (core 2-linked); keratan sulfate II (core 4-linked); (R)-lactate; (S)-lactate; Lactose; L-cystine; Leucylglycine; leukotriene A4(1-); leukotriene B4(1-); leukotriene C4(2-); leukotriene D4(1-); leukotriene E4(1-); leukotriene F4; Leucylleucine; Lignocerate; Tetracosanoic acid; limonene; Lipoate; linoelaidic acid (all trans C18:2); linoleate; alpha-linolenate; gamma-linolenate; lysophosphatidylcholine; monoacylglycerol 2; (S)-malate(2-); Malonyl-CoA; Maltose; maltoheptaose; Maltohexaose; maltopentaose; maltotriose; Maltotetraose; D-Mannose; methanol; Metanephrine; 3-mercaptolactate-cysteine disulfide; methylglyoxal; N-Acetyl-beta-D-glucosaminyl-1,2-alpha-D-mannosyl-1,3-(N-acetyl-beta-D-glucosaminyl-1,2-alpha-D-mannosyl-1,6)-(N-acetyl-beta-D-glucosaminyl-1,4)-beta-D-mannosyl-1,4-N-acetyl-beta-D-glucosaminyl-R; Sodium (1+); Nicotinate; 3-pyridinecarboxylate; NAD(1-); NADP(-3); Nicotinamide; Ammonium; Nifedipine c; Nitric oxide; Nitrite; naphthalene; Norepinephrine; Sulfate derivative of norepinephrine; Nervonate; cis-15-Tetracosenoate; superoxide; 9-O-Acetylated GD3; 9-O-Acetylated GT3; octadecanoate (n-C18:0); octadecenoate (n-C18:1); cis-9-Octadecenoate; octanoate (n-C8:0); hydroxide ion; Omeprazole c; naphthalene epoxide; Ornithine; Orotate; oxalate(2-); 1-alkyl 2-acteylglycerol 3-phosphocholine; Pantetheine 4'-phosphate; Phosphatidylcholine; phosphatidylethanolamine; pectins; pectin-deoxycholic acid complex; pectin-glycocholate complex; pectin-taurocholic acid complex; Peptidyl-L-lysine; perillyl alcohol; phosphatidylglycerol(1-); N(2)-phenylacetyl-L-glutamine; Protoheme; phylloquinone; phytanate; (R)-Pantothenate; propionate; Diphosphate(3-); progesterone; D-proline; L-Prolinylglycine.

Boundary reactions, extracellular space, leaves the system: prostaglandin D2(1-); prostaglandin E1(1-); prostaglandin E2(1-); prostaglandin F2alpha(1-); prostaglandin H2(1-); prostaglandin I2(1-); 5-Phospho-alpha-D-ribose 1-diphosphate; phosphatidylserine; psyllium; psillium-glycocholic acid complex; psyllium-taurocholic acid complex; psyllium-taurodeoxycholic acid complex; pentadecanoate; 1,4-butanediammonium; pantetheine; Pyridoxamine; Pyridoxal; Pyridoxal 5'-phosphate; pyruvate; ubiquinone-10; Ubiquinol-10; D-ribitol; fatty acid retinol; 9-cis-retinol; 11-cis-retinol; All-trans-Retinol; all-trans-retinoate; retinoyl glucuronide; all-trans-Retinoyl-beta-glucuronide; D-ribose; Riboflavin; R total; R total 2 position; R total 3 position; PA6; de-Fuc form of PA6; Sarcosine; D-glucitol; selenate; D-serine; S-Sulfo-L-cysteine; (S)-3-sulfonatolactate(2-); sphingosylphosphorylcholine; (2S,3R)-2-azaniumyl-3-hydroxyoctadecyl phosphate; sphingosine 1-phosphate(1-); Spermidine; spermine(4+); serotonin(1+); starch, structure 1 (1,6-{7[1,4-Glc], 4[1,4-Glc]}); starch, structure 2 (1,6-{2[1,4-Glc], [1,4-Glc]}); stearidonic acid C18:4, n-3; Succinate; Sucrose; triglyceride; D-tagatose; Taurine; 2-aminoethanesulfonic acid; paclitaxel; taurocholic acid; thiocyanate; taurochenodeoxycholic acid; taurodeoxycholate; tetracosahexaenoate, n-3; tetracosapentaenoic acid, n-3; tetracosapentaenoic acid, n-6; Tetracosatetraenoic acid (24:4n-6); 5,6,7,8-Tetrahydrofolate; Thiamin; thiamine(1+) monophosphate(2-); thiamine(1+) triphosphate(4-); Thymine; Thymidine; L-thyroxine; timnodonic acid C20:5, n-3; Tolbutamide c; Trehalose; 3,3',5-triiodo-L-thyronine; Triiodothyronine sulfate; testosterone; testosterone 3-glucosiduronic acid; testosterone sulfate; thiosulfate(2-); tetradecanoate (n-C14:0); thromboxane A2(1-); Tyramine O-sulfate; Tyr-194 of apo-glycogenin protein (primer for glycogen synthesis); UDP; UDPglucose; UDP-D-galactose(2-); UMP(2-); Uracil; Urate; Urea; Uridine; UTP; trans-vaccenate; vitamin D2; ergocalciferol; Calciol; (+)-Vitamin D3; omega hydroxy dodecanoate (n-C12:0); omega hydroxy hexadecanoate (n-C16:0); w hydroxy testosterone; 19-Hydroxytestosterone; omega hydroxy tetradecanoate (n-C14:0); cholesterol ester; cholesterol ester; (24S)-7alpha,24-dihydroxycholesterol; 7alpha,25-dihydroxycholesterol; 7alpha,26-dihydroxycholesterol; aldehydo-D-xylose; xylitol; gamma-tocopherol.

Boundary reactions, nucleus, leaves the system: 13-cis-oxo-retinoic acid; 13-cis-retinoate; dATP; dCTP; dGTP; dTTP; 4 hydroxy retinoic acid; 4-oxo-retinoic acid.

Boundary reactions, lysosome, leaves the system: protein-linked asparagine residue (N-glycosylation site); protein-linked serine residue (glycosaminoglycan attachment site); protein-linked serine or threonine residue (O-glycosylation site).

Boundary reactions, mitochondrion, leaves the system: dATP; dCTP; dGTP.

Boundary reactions, endoplasmic reticulum, leaves the system: glycophosphatidylinositol (GPI) signal sequence (C-terminal peptide).

Boundary reactions, extracellular space, both ways: L-argininium(1+); L-asparagine; L-aspartate(1-); Choline; L-cysteine; Fe2+; Folate; D-glucose; L-glutamine; proton; H2O; Bicarbonate; L-histidine; hypoxanthine; L-isoleucine; L-leucine; L-lysinium(1+); L-methionine; O2; L-phenylalanine; hydrogenphosphate; L-proline; Pyridoxine; L-serine; sulfate; L-threonine; L-tryptophan; L-tyrosine; L-valine.